# Metabolic pathways - Skermania pinensis (part 8 of 8)
KEGG pathway spin01100
Organism: Skermania pinensis (Prokaryotes > Bacteria > Actinomycetota > Skermania)
The steps and any description are KEGG's general ones. This genome's genes are matched to them by orthology.

Further reactions:
- sn-Glycerol 3-phosphate <=> Glycerone phosphate. sn-Glycerol 3-phosphate + FAD <=> Glycerone phosphate + FADH2 (R00848, EC 1.1.5.3). Catalysed by glycerol-3-phosphate dehydrogenase: KV203_04195, KV203_15990.
- Acylglycerone phosphate <=> O-Alkylglycerone phosphate. Acylglycerone phosphate + Long-chain alcohol <=> O-Alkylglycerone phosphate + Long-chain acid anion (R04311, EC 2.5.1.26). Catalysed by alkyldihydroxyacetonephosphate synthase: KV203_15870.
- N-Acetyl-D-glucosamine 6-phosphate <=> D-Glucosamine 6-phosphate. N-Acetyl-D-glucosamine 6-phosphate + H2O <=> D-Glucosamine 6-phosphate + Acetate (R02059, EC 3.5.1.25). Catalysed by N-acetylglucosamine-6-phosphate deacetylase: KV203_19325.
- Lactosylceramide <=> Globotriaosylceramide. H2O + Globotriaosylceramide <=> D-Galactose + Lactosylceramide (R05961, EC 3.2.1.22). Catalysed by alpha-galactosidase: KV203_11290.
- Ethanolamine <=> Acetaldehyde. Ethanolamine <=> Acetaldehyde + Ammonia (R00749, EC 4.3.1.7). Catalysed by ethanolamine ammonia-lyase large subunit: KV203_12885; ethanolamine ammonia-lyase small subunit: eutC (KV203_12890).
- CDP-diacylglycerol <=> Phosphatidylglycerophosphate. CDP-diacylglycerol + sn-Glycerol 3-phosphate <=> CMP + Phosphatidylglycerophosphate (R01801, EC 2.7.8.5). Catalysed by CDP-diacylglycerol---glycerol-3-phosphate 3-phosphatidyltransferase: pgsA (KV203_11560).
- CDP-diacylglycerol + Phosphatidylglycerol <=> Cardiolipin. Phosphatidylglycerol + CDP-diacylglycerol <=> Cardiolipin + CMP (R02030, EC 2.7.8.41). Catalysed by cardiolipin synthase (CMP-forming): KV203_10695.
- D-Glucose 6-phosphate <=> D-Glucose. ATP + D-Glucose <=> ADP + D-Glucose 6-phosphate (R00299, EC 2.7.1.2). Catalysed by glucokinase: KV203_06810, KV203_16450.
- D-Glucose 6-phosphate <=> D-Fructose 6-phosphate (R00771, EC 5.3.1.9). Catalysed by glucose-6-phosphate isomerase: pgi.
- D-Glucose 6-phosphate <=> 1D-myo-Inositol 3-phosphate (R07324, EC 5.5.1.4). Catalysed by myo-inositol-1-phosphate synthase: KV203_18845.
- Cys-Gly <=> Glycine + L-Cysteine. Cys-Gly + H2O <=> L-Cysteine + Glycine (R00899, EC 3.4.11.1, 3.4.11.2). Catalysed by leucyl aminopeptidase: KV203_06715; aminopeptidase N: pepN (KV203_05830).
- R-S-Cysteinylglycine <=> S-Substituted L-cysteine. R-S-Cysteinylglycine + H2O <=> S-Substituted L-cysteine + Glycine (R04951, EC 3.4.11.1, 3.4.11.2). Catalysed by leucyl aminopeptidase: KV203_06715; aminopeptidase N: pepN.
- Glutathione disulfide <=> Glutathione. Hydrogen peroxide + 2 Glutathione <=> Glutathione disulfide + 2 H2O (R00274, EC 1.11.1.9). Catalysed by glutathione peroxidase: KV203_16920.
- Peptide <=> L-Proline. Peptide + H2O <=> L-Proline + Peptide (R00135, EC 3.4.11.5). Catalysed by proline iminopeptidase: pip (KV203_06550).
- L-Asparagine <=> L-Aspartate. ATP + L-Aspartate + L-Glutamine + H2O <=> AMP + Diphosphate + L-Asparagine + L-Glutamate (R00578, EC 6.3.5.4). Catalysed by asparagine synthase (glutamine-hydrolysing): asnB (KV203_06775).
- ITP <=> IMP. ITP + H2O <=> IMP + Diphosphate (R00720, EC 3.6.1.66). Catalysed by XTP/dITP diphosphohydrolase: rdgB.
- ITP <=> IDP. ATP + IDP <=> ADP + ITP (R00722, EC 2.7.4.6). Catalysed by nucleoside-diphosphate kinase: ndk.
- Ethanol <=> Acetaldehyde. Ethanol + NAD+ <=> Acetaldehyde + NADH + H+ (R00754, EC 1.1.1.1). Catalysed by alcohol dehydrogenase: KV203_00130; S-(hydroxymethyl)glutathione dehydrogenase / alcohol dehydrogenase: KV203_06375.
- Dolichyl phosphate D-mannose <=> GDP-mannose + Dolichyl phosphate. GDP-mannose + Dolichyl phosphate <=> GDP + Dolichyl phosphate D-mannose (R01009, EC 2.4.1.83). Catalysed by dolichol-phosphate mannosyltransferase: KV203_09465.
- D-Ribose <=> D-Ribose 5-phosphate. ATP + D-Ribose <=> ADP + D-Ribose 5-phosphate (R01051, EC 2.7.1.15). Catalysed by ribokinase: KV203_02950.
- Butanal <=> Butanoyl-CoA. Butanal + CoA + NAD+ <=> Butanoyl-CoA + NADH + H+ (R01172, EC 1.2.1.10). Catalysed by acetaldehyde dehydrogenase: KV203_17390, KV203_17520.
- O-Acetyl-L-homoserine <=> L-Homocysteine. O-Acetyl-L-homoserine + Hydrogen sulfide <=> L-Homocysteine + Acetate (R01287, EC 2.5.1.49). Catalysed by O-acetylhomoserine (thiol)-lyase: KV203_16165.
- Cob(I)alamin <=> Cobamide coenzyme. ATP + Cob(I)alamin <=> Triphosphate + Cobamide coenzyme (R01492, EC 2.5.1.17). Catalysed by cob(I)alamin adenosyltransferase: KV203_05060; cob(I)alamin adenosyltransferase: cobO.
- Deoxycytidine <=> dCMP. dCMP + H2O <=> Deoxycytidine + Orthophosphate (R01664, EC 3.1.3.5). Catalysed by 5'-nucleotidase: KV203_02070.
- Pyridoxal <=> Pyridoxamine. Pyridoxamine + H2O + Oxygen <=> Pyridoxal + Ammonia + Hydrogen peroxide (R01710, EC 1.4.3.5). Catalysed by pyridoxamine 5'-phosphate oxidase: pdxH.
- Pyridoxal <=> Pyridoxine. Pyridoxine + Oxygen <=> Pyridoxal + Hydrogen peroxide (R01711, EC 1.4.3.5). Catalysed by pyridoxamine 5'-phosphate oxidase: pdxH.
- (R)-S-Lactoylglutathione <=> (R)-Lactate. (R)-S-Lactoylglutathione + H2O <=> Glutathione + (R)-Lactate (R01736, EC 3.1.2.6). Catalysed by hydroxyacylglutathione hydrolase: KV203_03645.
- O-Acetyl-L-homoserine <=> L-Homoserine. Acetyl-CoA + L-Homoserine <=> CoA + O-Acetyl-L-homoserine (R01776, EC 2.3.1.31). Catalysed by homoserine O-acetyltransferase/O-succinyltransferase: KV203_16170.
- O-Acetyl-L-homoserine <=> L-Homocysteine. O-Acetyl-L-homoserine + Thiosulfate + Thioredoxin + H+ <=> L-Homocysteine + Sulfite + Thioredoxin disulfide + Acetate (R02026). Catalysed by cystathionine gamma-synthase: KV203_14065; O-acetylhomoserine (thiol)-lyase: KV203_16165.
- Imidazole-4-acetaldehyde <=> Imidazole-4-acetate. Imidazole-4-acetaldehyde + NAD+ + H2O <=> Imidazole-4-acetate + NADH + H+ (R04065, EC 1.2.1.3). Catalysed by aldehyde dehydrogenase (NAD+): KV203_05380, KV203_08205, KV203_08525, KV203_08640, KV203_10755, KV203_13530, KV203_13600, KV203_16805, KV203_18590.
- N-Methylhistamine <=> Methylimidazole acetaldehyde. N-Methylhistamine + H2O + Oxygen <=> Methylimidazole acetaldehyde + Ammonia + Hydrogen peroxide (R04674, EC 1.4.3.4). Catalysed by monoamine oxidase: KV203_17980, KV203_17985.
- Nicotinamide-beta-riboside <=> Nicotinamide. Nicotinamide-beta-riboside + Orthophosphate <=> Nicotinamide + alpha-D-Ribose 1-phosphate (R02294, EC 2.4.2.1). Catalysed by purine-nucleoside phosphorylase: KV203_16030.
- Nicotinamide-beta-riboside <=> Nicotinamide D-ribonucleotide. Nicotinamide D-ribonucleotide + H2O <=> Nicotinamide-beta-riboside + Orthophosphate (R02323, EC 3.1.3.5). Catalysed by 5'-nucleotidase: KV203_02070.
- Nicotinamide D-ribonucleotide <=> NAD+. NAD+ + H2O <=> AMP + Nicotinamide D-ribonucleotide (R00103, EC 3.6.1.22). Catalysed by NAD+ diphosphatase: nudC.
- Nicotinamide D-ribonucleotide <=> NAD+. ATP + Nicotinamide D-ribonucleotide <=> Diphosphate + NAD+ (R00137, EC 2.7.7.18). Catalysed by nicotinate-nucleotide adenylyltransferase: nadD.
- Nicotinamide D-ribonucleotide <=> Nicotinate D-ribonucleotide. Nicotinamide D-ribonucleotide + H2O <=> Nicotinate D-ribonucleotide + Ammonia (R02322, EC 3.5.1.42). Catalysed by nicotinamide-nucleotide amidase: KV203_11555.
- Deoxycytidine <=> Deoxyuridine. Deoxycytidine + H2O <=> Deoxyuridine + Ammonia (R02485, EC 3.5.4.5). Catalysed by cytidine deaminase: KV203_16080.
- Deoxyuridine <=> dUMP. dUMP + H2O <=> Deoxyuridine + Orthophosphate (R02102, EC 3.1.3.5). Catalysed by 5'-nucleotidase: KV203_02070.
- Deoxyuridine <=> Uracil. Deoxyuridine + Orthophosphate <=> Uracil + 2-Deoxy-D-ribose 1-phosphate (R02484, EC 2.4.2.4, 2.4.2.1). Catalysed by thymidine phosphorylase: KV203_16075; purine-nucleoside phosphorylase: KV203_16030.
- beta-D-Fructose 6-phosphate <=> alpha-D-Glucose 6-phosphate. alpha-D-Glucose 6-phosphate <=> beta-D-Fructose 6-phosphate (R02740, EC 5.3.1.9). Catalysed by glucose-6-phosphate isomerase: pgi.
- 2-Deoxy-D-ribose 5-phosphate <=> D-Glyceraldehyde 3-phosphate. 2-Deoxy-D-ribose 5-phosphate <=> D-Glyceraldehyde 3-phosphate + Acetaldehyde (R01066, EC 4.1.2.4). Catalysed by deoxyribose-phosphate aldolase: deoC (KV203_02660).
- 2-Deoxy-D-ribose 5-phosphate <=> Deoxyribose. 2-Deoxy-D-ribose 5-phosphate + ADP <=> Deoxyribose + ATP (R02750, EC 2.7.1.15). Catalysed by ribokinase: KV203_02950.
- 3-Oxoacyl-[acyl-carrier protein] <=> (3R)-3-Hydroxyacyl-[acyl-carrier protein]. (3R)-3-Hydroxyacyl-[acyl-carrier protein] + NADP+ <=> 3-Oxoacyl-[acyl-carrier protein] + NADPH + H+ (R02767, EC 1.1.1.100). Catalysed by 3-oxoacyl-[acyl-carrier protein] reductase: fabG, KV203_05415, KV203_08155, KV203_17305, KV203_18760.
- UDP-N-acetylmuramoyl-L-alanine <=> UDP-N-acetylmuramoyl-L-alanyl-D-glutamate. ATP + UDP-N-acetylmuramoyl-L-alanine + D-Glutamate <=> ADP + Orthophosphate + UDP-N-acetylmuramoyl-L-alanyl-D-glutamate (R02783, EC 6.3.2.9). Catalysed by UDP-N-acetylmuramoylalanine--D-glutamate ligase: murD (KV203_07040).
- UDP-N-acetylmuramoyl-L-alanyl-gamma-D-glutamyl-L-lysine <=> UDPMurNAc(oyl-L-Ala-D-gamma-Glu-L-Lys-D-Ala-D-Ala). ATP + UDP-N-acetylmuramoyl-L-alanyl-gamma-D-glutamyl-L-lysine + D-Alanyl-D-alanine <=> ADP + Orthophosphate + UDPMurNAc(oyl-L-Ala-D-gamma-Glu-L-Lys-D-Ala-D-Ala) (R04573, EC 6.3.2.10). Catalysed by UDP-N-acetylmuramoyl-tripeptide--D-alanyl-D-alanine ligase: KV203_07030.
- UDPMurNAc(oyl-L-Ala-D-gamma-Glu-L-Lys-D-Ala-D-Ala) <=> MurAc(oyl-L-Ala-D-gamma-Glu-L-Lys-D-Ala-D-Ala)-diphospho-undecaprenol. UDPMurNAc(oyl-L-Ala-D-gamma-Glu-L-Lys-D-Ala-D-Ala) + di-trans,poly-cis-Undecaprenyl phosphate <=> UMP + MurAc(oyl-L-Ala-D-gamma-Glu-L-Lys-D-Ala-D-Ala)-diphospho-undecaprenol (R05629, EC 2.7.8.13). Catalysed by phospho-N-acetylmuramoyl-pentapeptide-transferase: mraY.
- MurAc(oyl-L-Ala-D-gamma-Glu-L-Lys-D-Ala-D-Ala)-diphospho-undecaprenol <=> Undecaprenyl-diphospho-N-acetylmuramoyl-(N-acetylglucosamine)-L-alanyl-gamma-D-glutamyl-L-lysyl-D-alanyl-D-alanine. MurAc(oyl-L-Ala-D-gamma-Glu-L-Lys-D-Ala-D-Ala)-diphospho-undecaprenol + UDP-N-acetyl-alpha-D-glucosamine <=> Undecaprenyl-diphospho-N-acetylmuramoyl-(N-acetylglucosamine)-L-alanyl-gamma-D-glutamyl-L-lysyl-D-alanyl-D-alanine + UDP (R05662, EC 2.4.1.227). Catalysed by UDP-N-acetylglucosamine--N-acetylmuramyl-(pentapeptide) pyrophosphoryl-undecaprenol N-acetylglucosamine transferase: murG.
- Undecaprenyl-diphospho-N-acetylmuramoyl-(N-acetylglucosamine)-L-alanyl-gamma-D-glutamyl-L-lysyl-D-alanyl-D-alanine <=> Undecaprenyl-diphospho-N-acetylmuramoyl-(N-acetylglucosamine)-L-alanyl-D-isoglutaminyl-L-lysyl-D-alanyl-D-alanine. ATP + Undecaprenyl-diphospho-N-acetylmuramoyl-(N-acetylglucosamine)-L-alanyl-gamma-D-glutamyl-L-lysyl-D-alanyl-D-alanine + Ammonia <=> ADP + Orthophosphate + Undecaprenyl-diphospho-N-acetylmuramoyl-(N-acetylglucosamine)-L-alanyl-D-isoglutaminyl-L-lysyl-D-alanyl-D-alanine (R05030, EC 6.3.5.13). Catalysed by lipid II isoglutaminyl synthase (glutamine-hydrolysing): KV203_01605; lipid II isoglutaminyl synthase (glutamine-hydrolysing): KV203_01610.
- XTP <=> Xanthosine 5'-phosphate. XTP + H2O <=> Xanthosine 5'-phosphate + Diphosphate (R02720, EC 3.6.1.66). Catalysed by XTP/dITP diphosphohydrolase: rdgB.
- 5-Hydroxyindoleacetaldehyde <=> Serotonin. Serotonin + H2O + Oxygen <=> 5-Hydroxyindoleacetaldehyde + Ammonia + Hydrogen peroxide (R02908, EC 1.4.3.4). Catalysed by monoamine oxidase: KV203_17980, KV203_17985.
- Pantetheine <=> Pantetheine 4'-phosphate. ATP + Pantetheine <=> ADP + Pantetheine 4'-phosphate (R02971, EC 2.7.1.33). Catalysed by type I pantothenate kinase: coaA; type III pantothenate kinase: KV203_17805.
- UDP-N-acetylmuramoyl-L-alanine <=> UDP-N-acetylmuramate. ATP + UDP-N-acetylmuramate + L-Alanine <=> ADP + Orthophosphate + UDP-N-acetylmuramoyl-L-alanine (R03193, EC 6.3.2.8). Catalysed by UDP-N-acetylmuramate--alanine ligase: murC (KV203_07050).
- O-Acetyl-L-homoserine <=> L-Cystathionine. O-Acetyl-L-homoserine + L-Cysteine <=> L-Cystathionine + Acetate (R03217, EC 2.5.1.48). Catalysed by cystathionine gamma-synthase: KV203_14065.
- 4-Trimethylammoniobutanal <=> 4-Trimethylammoniobutanoate. 4-Trimethylammoniobutanal + NAD+ + H2O <=> 4-Trimethylammoniobutanoate + NADH + H+ (R03283, EC 1.2.1.3). Catalysed by aldehyde dehydrogenase (NAD+): KV203_05380, KV203_08205, KV203_08525, KV203_08640, KV203_10755, KV203_13530, KV203_13600, KV203_16805, KV203_18590.
- 2-Carboxy-2,5-dihydro-5-oxofuran-2-acetate <=> 2-Oxo-2,3-dihydrofuran-5-acetate. 2-Carboxy-2,5-dihydro-5-oxofuran-2-acetate <=> 2-Oxo-2,3-dihydrofuran-5-acetate + CO2 (R03470, EC 4.1.1.44). Catalysed by 4-carboxymuconolactone decarboxylase: KV203_08750, KV203_10740.
- Carbamate <=> Carbamoyl phosphate. ATP + Carbamate <=> ADP + Carbamoyl phosphate (R01395, EC 6.3.5.5). Catalysed by carbamoyl-phosphate synthase large subunit: carB; carbamoyl-phosphate synthase small subunit: carA.
- D-Allose 6-phosphate <=> D-Allulose 6-phosphate (R09030, EC 5.3.1.6). Catalysed by ribose 5-phosphate isomerase B: KV203_05845.
- L-Selenocysteine <=> L-Alanine + Hydrogen selenide. L-Selenocysteine + Reduced acceptor <=> Hydrogen selenide + L-Alanine + Acceptor (R03599, EC 4.4.1.16). Catalysed by cysteine desulfurase / selenocysteine lyase: KV203_10290.
- Glutaminyl-tRNA <=> L-Glutamine. ATP + L-Glutamine + tRNA(Gln) <=> AMP + Diphosphate + Glutaminyl-tRNA (R03652, EC 6.1.1.18). Catalysed by glutaminyl-tRNA synthetase: KV203_04000.
- Aminoacetone <=> Methylglyoxal. Aminoacetone + H2O + Oxygen <=> Methylglyoxal + Ammonia + Hydrogen peroxide (R02529, EC 1.4.3.4). Catalysed by monoamine oxidase: KV203_17980, KV203_17985.
- Glutaminyl-tRNA <=> L-Glutamyl-tRNA(Gln). Glutaminyl-tRNA + L-Glutamate + Orthophosphate + ADP <=> L-Glutamyl-tRNA(Gln) + L-Glutamine + ATP + H2O (R03905, EC 6.3.5.7). Catalysed by aspartyl-tRNA(Asn)/glutamyl-tRNA(Gln) amidotransferase subunit A: gatA (KV203_12510); aspartyl-tRNA(Asn)/glutamyl-tRNA(Gln) amidotransferase subunit B: gatB (KV203_12485); aspartyl-tRNA(Asn)/glutamyl-tRNA(Gln) amidotransferase subunit C: gatC (KV203_12515).
- 3-Hydroxyisovaleryl-CoA <=> 3-Methylcrotonyl-CoA. 3-Hydroxyisovaleryl-CoA <=> 3-Methylcrotonyl-CoA + H2O (R04137, EC 4.2.1.17). Catalysed by enoyl-CoA hydratase: KV203_04795, KV203_12640; 3-hydroxyacyl-CoA dehydrogenase / enoyl-CoA hydratase / 3-hydroxybutyryl-CoA epimerase: KV203_01450.
- alpha-D-Galactosyl-(1->4)-beta-D-galactosyl-(1->4)-beta-D-glucosyl-(1<->1)-ceramide <=> Lactosylceramide. alpha-D-Galactosyl-(1->4)-beta-D-galactosyl-(1->4)-beta-D-glucosyl-(1<->1)-ceramide + H2O <=> D-Galactose + Lactosylceramide (R03618, EC 3.2.1.22). Catalysed by alpha-galactosidase: KV203_11290.
- (2S,3S)-3-Hydroxy-2-methylbutanoyl-CoA <=> 2-Methylacetoacetyl-CoA. (2S,3S)-3-Hydroxy-2-methylbutanoyl-CoA + NAD+ <=> 2-Methylacetoacetyl-CoA + NADH + H+ (R04203, EC 1.1.1.35). Catalysed by 3-hydroxyacyl-CoA dehydrogenase / enoyl-CoA hydratase / 3-hydroxybutyryl-CoA epimerase: KV203_01450.
- (2S,3S)-3-Hydroxy-2-methylbutanoyl-CoA <=> 2-Methylbut-2-enoyl-CoA. (2S,3S)-3-Hydroxy-2-methylbutanoyl-CoA <=> 2-Methylbut-2-enoyl-CoA + H2O (R04204, EC 4.2.1.17). Catalysed by enoyl-CoA hydratase: KV203_04795, KV203_12640; 3-hydroxyacyl-CoA dehydrogenase / enoyl-CoA hydratase / 3-hydroxybutyryl-CoA epimerase: KV203_01450.
- 2-Methylbut-2-enoyl-CoA <=> (S)-2-Methylbutanoyl-CoA. (S)-2-Methylbutanoyl-CoA + Acceptor <=> 2-Methylbut-2-enoyl-CoA + Reduced acceptor (R03172, EC 1.3.8.5, 1.3.8.7). Catalysed by acyl-CoA dehydrogenase: KV203_00320, KV203_04825, KV203_04830, KV203_05320, KV203_08150, KV203_08175, KV203_11850, KV203_12410, KV203_13000, KV203_17450; short-chain 2-methylacyl-CoA dehydrogenase: KV203_03735.
- 4-Hydroxyphenylethanol <=> 4-Hydroxyphenylacetaldehyde. 4-Hydroxyphenylethanol + NAD+ <=> 4-Hydroxyphenylacetaldehyde + NADH + H+ (R04304, EC 1.1.1.90). Catalysed by aryl-alcohol dehydrogenase: KV203_13520.
- O-1-Alk-1-enyl-2-acyl-sn-glycero-3-phosphoethanolamine <=> 1-Alkenyl-2-acylglycerol. O-1-Alk-1-enyl-2-acyl-sn-glycero-3-phosphoethanolamine + H2O <=> 1-Alkenyl-2-acylglycerol + Ethanolamine phosphate (R07381, EC 3.1.4.3). Catalysed by phospholipase C: KV203_11355.
- 3-(3-Hydroxyphenyl)propanoic acid <=> 3-(2,3-Dihydroxyphenyl)propanoate. 3-(3-Hydroxyphenyl)propanoic acid + Oxygen + NADH + H+ <=> 3-(2,3-Dihydroxyphenyl)propanoate + H2O + NAD+ (R06786, EC 1.14.13.127). Catalysed by 3-(3-hydroxy-phenyl)propionate hydroxylase: KV203_17535.
- 5-Hydroxyindoleacetaldehyde <=> 5-Hydroxyindoleacetate. 5-Hydroxyindoleacetaldehyde + NAD+ + H2O <=> 5-Hydroxyindoleacetate + H+ + NADH (R04903, EC 1.2.1.3). Catalysed by aldehyde dehydrogenase (NAD+): KV203_05380, KV203_08205, KV203_08525, KV203_08640, KV203_10755, KV203_13530, KV203_13600, KV203_16805, KV203_18590.
- 5-Hydroxykynurenamine <=> 4,6-Dihydroxyquinoline. 5-Hydroxykynurenamine + H2O + Oxygen <=> 4,6-Dihydroxyquinoline + Ammonia + Hydrogen peroxide + H2O (R04908, EC 1.4.3.4). Catalysed by monoamine oxidase: KV203_17980, KV203_17985.
- L-Selenocysteine <=> L-Selenocystathionine. O-Phosphorylhomoserine + L-Selenocysteine <=> L-Selenocystathionine + Orthophosphate (R04944, EC 2.5.1.48). Catalysed by cystathionine gamma-synthase: KV203_14065.
- Selenohomocysteine <=> L-Selenomethionine. Selenohomocysteine + 5-Methyltetrahydropteroyltri-L-glutamate <=> L-Selenomethionine + Tetrahydropteroyltri-L-glutamate (R09365, EC 2.1.1.13, 2.1.1.14). Catalysed by 5-methyltetrahydrofolate--homocysteine methyltransferase: metH; 5-methyltetrahydropteroyltriglutamate--homocysteine methyltransferase: metE.
- L-Selenomethionine <=> Selenomethionyl-tRNA(Met). ATP + L-Selenomethionine + tRNA(Met) <=> AMP + Diphosphate + Selenomethionyl-tRNA(Met) (R04773, EC 6.1.1.10). Catalysed by methionyl-tRNA synthetase: metG (KV203_14620).
- L-Selenocysteine <=> L-Selenocystathionine. O-Succinyl-L-homoserine + L-Selenocysteine <=> L-Selenocystathionine + Succinate (R04946, EC 2.5.1.48). Catalysed by cystathionine gamma-synthase: KV203_14065.
- trans-3-Chloroacrylic acid <=> trans-3-Chloroallyl aldehyde. trans-3-Chloroallyl aldehyde + H2O <=> trans-3-Chloroacrylic acid + 2 H+ (R05237, EC 1.2.1.3). Catalysed by aldehyde dehydrogenase (NAD+): KV203_05380, KV203_08205, KV203_08525, KV203_08640, KV203_10755, KV203_13530, KV203_13600, KV203_16805, KV203_18590.
- trans-3-Chloroallyl aldehyde <=> trans-3-Chloro-2-propene-1-ol. trans-3-Chloro-2-propene-1-ol + NAD+ <=> trans-3-Chloroallyl aldehyde + NADH + H+ (R05233, EC 1.1.1.1). Catalysed by alcohol dehydrogenase: KV203_00130; S-(hydroxymethyl)glutathione dehydrogenase / alcohol dehydrogenase: KV203_06375.
- trans-3-Chloro-2-propene-1-ol <=> trans-1,3-Dichloropropene. trans-1,3-Dichloropropene + H2O <=> trans-3-Chloro-2-propene-1-ol + Hydrochloric acid (R05367, EC 3.8.1.5). Catalysed by haloalkane dehalogenase: KV203_10900.
- cis-3-Chloroacrylic acid <=> cis-3-Chloroallyl aldehyde. cis-3-Chloroallyl aldehyde + H2O <=> cis-3-Chloroacrylic acid + 2 H+ (R05238, EC 1.2.1.3). Catalysed by aldehyde dehydrogenase (NAD+): KV203_05380, KV203_08205, KV203_08525, KV203_08640, KV203_10755, KV203_13530, KV203_13600, KV203_16805, KV203_18590.
- cis-3-Chloroallyl aldehyde <=> cis-3-Chloro-2-propene-1-ol. cis-3-Chloro-2-propene-1-ol + NAD+ <=> cis-3-Chloroallyl aldehyde + NADH + H+ (R05234, EC 1.1.1.1). Catalysed by alcohol dehydrogenase: KV203_00130; S-(hydroxymethyl)glutathione dehydrogenase / alcohol dehydrogenase: KV203_06375.
- cis-3-Chloro-2-propene-1-ol <=> cis-1,3-Dichloropropene. cis-1,3-Dichloropropene + H2O <=> cis-3-Chloro-2-propene-1-ol + Hydrochloric acid (R05368, EC 3.8.1.5). Catalysed by haloalkane dehalogenase: KV203_10900.
- Chloroacetic acid <=> Chloroacetaldehyde. Chloroacetaldehyde + NAD+ + H2O <=> Chloroacetic acid + NADH + H+ (R05286, EC 1.2.1.3). Catalysed by aldehyde dehydrogenase (NAD+): KV203_05380, KV203_08205, KV203_08525, KV203_08640, KV203_10755, KV203_13530, KV203_13600, KV203_16805, KV203_18590.
- 2-Chloroethanol <=> 1,2-Dichloroethane. 1,2-Dichloroethane + H2O <=> 2-Chloroethanol + Hydrochloric acid (R05284, EC 3.8.1.5). Catalysed by haloalkane dehalogenase: KV203_10900.
- Adipyl-CoA <=> 5-Carboxy-2-pentenoyl-CoA. Adipyl-CoA + FAD <=> 5-Carboxy-2-pentenoyl-CoA + FADH2 (R06943, EC 1.3.99.-). Catalysed by acyl-CoA dehydrogenase: KV203_05365.
- cis-2-Chloro-4-carboxymethylenebut-2-en-1,4-olide <=> 2-Chloromaleylacetate. cis-2-Chloro-4-carboxymethylenebut-2-en-1,4-olide + H2O <=> 2-Chloromaleylacetate (R05511, EC 3.1.1.45). Catalysed by carboxymethylenebutenolidase: KV203_17005.
- Cobalt-precorrin 3 <=> Cobalt-precorrin 4. Cobalt-precorrin 3 + S-Adenosyl-L-methionine <=> Cobalt-precorrin 4 + S-Adenosyl-L-homocysteine (R05809, EC 2.1.1.131). Catalysed by precorrin-2 C20-methyltransferase / precorrin-3B C17-methyltransferase: cobJ.
- 4-Fluoromuconolactone <=> 2-Maleylacetate. 4-Fluoromuconolactone + H2O <=> 2-Maleylacetate + Hydrofluoric acid (R08121, EC 3.1.1.45). Catalysed by carboxymethylenebutenolidase: KV203_17005.
- Nitroalkane <=> Nitrite. Nitroalkane + H2O + Oxygen <=> Aldehyde + Nitrite + Hydrogen peroxide (R10388, EC 1.7.3.1). Catalysed by nitroalkane oxidase: KV203_00865.
- Nitroalkane <=> Nitrite. Nitroalkane + H2O + Oxygen <=> Ketone + Nitrite + Hydrogen peroxide (R10389, EC 1.7.3.1). Catalysed by nitroalkane oxidase: KV203_00865.
- (S)-2-Aminobutanoate <=> 2-Oxobutanoate. (S)-2-Aminobutanoate + 2-Oxoglutarate <=> 2-Oxobutanoate + L-Glutamate (R10991, EC 2.6.1.42). Catalysed by branched-chain amino acid aminotransferase: KV203_06725.
- (S)-2-Aminobutanoate <=> gamma-L-Glutamyl-L-2-aminobutyrate. ATP + L-Glutamate + (S)-2-Aminobutanoate <=> ADP + Orthophosphate + gamma-L-Glutamyl-L-2-aminobutyrate (R10993, EC 6.3.2.2). Catalysed by glutamate---cysteine ligase: egtA.
- Triacylated phosphatidyl-myo-inositol tetramannoside <=> Triacylated phosphatidyl-myo-inositol pentamannoside. beta-D-Mannosylphosphodecaprenol + Triacylated phosphatidyl-myo-inositol tetramannoside <=> Decaprenol phosphate + Triacylated phosphatidyl-myo-inositol pentamannoside (R11997, EC 2.4.1.-). Catalysed by alpha-1,2-mannosyltransferase: KV203_14980.
- Bilirubin <=> Biliverdin. Bilirubin + Oxidised coenzyme F420-(gamma-Glu)n <=> Biliverdin + Reduced coenzyme F420-(gamma-Glu)n (R12481, EC 1.3.98.-). Catalysed by F420H(2)-dependent biliverdin reductase: KV203_09640.
- Acyl-[acyl-carrier protein] + Malonyl-[acyl-carrier protein] <=> 3-Oxoacyl-[acyl-carrier protein] + CO2 + Acyl-carrier protein (R02768, EC 2.3.1.179). Catalysed by 3-oxoacyl-[acyl-carrier-protein] synthase II: KV203_09880.
- 1,3,4,6-Tetrachloro-1,4-cyclohexadiene + H2O <=> 2,4,5-Trichloro-2,5-cyclohexadiene-1-ol + Hydrochloric acid (R05369, EC 3.8.1.5). Catalysed by haloalkane dehalogenase: KV203_10900.
- 2,4,5-Trichloro-2,5-cyclohexadiene-1-ol + H2O <=> 2,5-Dichloro-2,5-cyclohexadiene-1,4-diol + Hydrochloric acid (R05370, EC 3.8.1.5). Catalysed by haloalkane dehalogenase: KV203_10900.

Other genes on the map:
- KV203_17185: nuclear transport factor 2 family protein [K01822; EC 5.3.3.1]
- KV203_19190: nuclear transport factor 2 family protein [K01822; EC 5.3.3.1]
- KV203_05010: F0F1 ATP synthase subunit A [K02108]
- KV203_05020: F0F1 ATP synthase subunit B [K02109]
- KV203_05030: F0F1 ATP synthase subunit delta [K02109]
- KV203_05015: F0F1 ATP synthase subunit C [K02110]
- atpA (KV203_05035): F0F1 ATP synthase subunit alpha [K02111; EC 7.1.2.2, 7.2.2.1]
- atpD (KV203_05045): F0F1 ATP synthase subunit beta [K02112; EC 7.1.2.2, 7.2.2.1]
- KV203_05050: F0F1 ATP synthase subunit epsilon [K02114]
- KV203_05040: F0F1 ATP synthase subunit gamma [K02115]
- ctaD (KV203_12675): cytochrome c oxidase subunit I [K02274; EC 7.1.1.9]
- KV203_06780: cytochrome c oxidase subunit II [K02275; EC 7.1.1.9]
- KV203_06860: heme-copper oxidase subunit III [K02276; EC 7.1.1.9]
- KV203_07020: penicillin-binding protein 2 [K03587; EC 3.4.16.4]
- KV203_01945: FAD-dependent oxidoreductase [K03885; EC 1.6.5.9]
- KV203_10010: NAD(P)/FAD-dependent oxidoreductase [K03885; EC 1.6.5.9]
- KV203_10600: NAD(P)/FAD-dependent oxidoreductase [K03885; EC 1.6.5.9]
- KV203_06865: cytochrome c [K03889; EC 7.1.1.8]
- KV203_06870: ubiquinol-cytochrome c reductase iron-sulfur subunit [K03890; EC 7.1.1.8]
- KV203_06875: cytochrome bc complex cytochrome b subunit [K03891; EC 7.1.1.8]
- KV203_00250: penicillin-binding protein 2 [K05364]
- KV203_16105: D-alanyl-D-alanine carboxypeptidase [K07258; EC 3.4.16.4]
- dacB (KV203_17900): D-alanyl-D-alanine carboxypeptidase/D-alanyl-D-alanine-endopeptidase [K07259; EC 3.4.16.4, 3.4.21.-]
- KV203_18945: lysine N(6)-hydroxylase/L-ornithine N(5)-oxygenase family protein [K10531; EC 1.14.13.195, 1.14.13.196]
- KV203_00975: galactan 5-O-arabinofuranosyltransferase [K13686; EC 2.4.2.46]
- KV203_00890: hypothetical protein [K13687; EC 2.4.2.-]
- KV203_01050: glycosyltransferase family 39 protein [K14340; EC 2.4.1.-]
- KV203_13255: acyl-CoA desaturase [K22769; EC 1.14.19.-]
- KV203_15380: fatty acid desaturase [K22769; EC 1.14.19.-]
- KV203_15390: fatty acid desaturase [K22769; EC 1.14.19.-]
- KV203_13260: ferredoxin reductase [K22770]
- KV203_15395: ferredoxin reductase [K22770]
- KV203_06785: cytochrome c oxidase subunit 4 [K27109; EC 7.1.1.9]

Modules complete in this genome:
- Valine/isoleucine biosynthesis, pyruvate => valine / 2-oxobutanoate => isoleucine (M00019)
- Serine biosynthesis, glycerate-3P => serine (M00020)
- Tetrahydrofolate biosynthesis, GTP => THF (M00126)
- C10-C20 isoprenoid biosynthesis, bacteria (M00364)
- C10-C20 isoprenoid biosynthesis, archaea (M00365)
- Histidine biosynthesis, PRPP => histidine (M00026)
- Ornithine biosynthesis, glutamate => ornithine (M00028)
- Methionine degradation (M00035)
- De novo purine biosynthesis, PRPP + glutamine => IMP (M00048)
- Adenine ribonucleotide biosynthesis, IMP => ADP,ATP (M00049)
- Guanine ribonucleotide biosynthesis, IMP => GDP,GTP (M00050)
- Pyrimidine ribonucleotide biosynthesis, UMP => UDP/UTP,CDP/CTP (M00052)
- Deoxyribonucleotide biosynthesis, ADP/GDP/CDP/UDP => dATP/dGTP/dCTP/dUTP (M00053)
- beta-Oxidation, acyl-CoA synthesis (M00086)
- NADH:quinone oxidoreductase, prokaryotes (M00144)
- Succinate dehydrogenase, prokaryotes (M00149)
- Citrate cycle, first carbon oxidation, oxaloacetate => 2-oxoglutarate (M00010)
- Citrate cycle, second carbon oxidation, 2-oxoglutarate => oxaloacetate (M00011)
- Glycolysis, core module involving three-carbon compounds (M00002)
- Gluconeogenesis, oxaloacetate => fructose-6P (M00003)
- Pentose phosphate pathway (Pentose phosphate cycle) (M00004)
- PRPP biosynthesis, ribose-5P => PRPP (M00005)
- Pentose phosphate pathway, oxidative phase, glucose-6P => ribulose-5P (M00006)
- Glycolysis (Embden-Meyerhof pathway), glucose => pyruvate (M00001)
- NAD biosynthesis, aspartate => quinolinate => NAD (M00115)
- Pantothenate biosynthesis, valine/L-aspartate => pantothenate (M00119)
- Pentose phosphate pathway, non-oxidative phase, fructose-6P => ribose-5P (M00007)
- Citrate cycle (TCA cycle, Krebs cycle) (M00009)
- Proline biosynthesis, glutamate => proline (M00015)
- Lysine biosynthesis, succinyl-DAP pathway, aspartate => lysine (M00016)
- Threonine biosynthesis, aspartate => homoserine => threonine (M00018)
- Coenzyme A biosynthesis, pantothenate => CoA (M00120)
- Cobalamin biosynthesis, cobyrinate a,c-diamide => cobalamin (M00122)
- Biotin biosynthesis, pimeloyl-ACP/CoA => biotin (M00123)
- C5 isoprenoid biosynthesis, non-mevalonate pathway (M00096)
- Lycopene biosynthesis, geranylgeranyl-PP => lycopene (M00097)
- Propanoyl-CoA metabolism, propanoyl-CoA => succinyl-CoA (M00741)
- Assimilatory sulfate reduction, sulfate => H2S (M00176)
- Cytochrome bc1 complex respiratory unit (M00151)
- Cytochrome c oxidase, prokaryotes (M00155)
- UDP-Glc biosynthesis, Glc => UDP-Glc (M00549)
- Glycine cleavage system (M00621)
- Isoleucine biosynthesis, threonine => 2-oxobutanoate => isoleucine (M00570)
- F-type ATPase, prokaryotes and chloroplasts (M00157)
- Phosphate acetyltransferase-acetate kinase pathway, acetyl-CoA => acetate (M00579)
- Leucine biosynthesis, 2-oxoisovalerate => 2-oxoisocaproate (M00432)
- Fatty acid biosynthesis, initiation (M00082)
- Fatty acid biosynthesis, elongation (M00083)
- Pyruvate oxidation, pyruvate => acetyl-CoA (M00307)
- beta-Oxidation (M00087)
- Phosphatidylethanolamine (PE) biosynthesis, PA => PS => PE (M00093)
- Reductive pentose phosphate cycle (Calvin cycle) (M00165)
- Arginine biosynthesis, ornithine => arginine (M00844)
- Siroheme biosynthesis, glutamyl-tRNA => siroheme (M00846)
- dTDP-L-Rha biosynthesis, Glc-1P => dTDP-L-Rha (M00793)
- Glycogen biosynthesis, glucose-1P => glycogen/starch (M00854)
- Lipoic acid biosynthesis, plants and bacteria, octanoyl-ACP => dihydrolipoyl-E2/H (M00881)
- Pyrimidine deoxyribonucleotide biosynthesis, UDP => dTTP (M00938)
- Proline degradation, proline => glutamate (M00970)
- Proline metabolism (M00972)
- Heme biosynthesis, bacteria, glutamyl-tRNA => coproporphyrin III => heme (M00926)
- UDP-GlcNAc biosynthesis, prokaryotes, Fru-6P => UDP-GlcNAc (M00909)
- Pyridoxal phosphate biosynthesis, R5P + glyceraldehyde-3P + glutamine => pyridoxal-P (M00916)
- UDP-MurNAc biosynthesis, Fru-6P => UDP-MurNAc (M00995)
- GDP-L-Fuc biosynthesis, GDP-Man => GDP-L-Fuc (M01016)
- Ornithine-ammonia cycle (M00978)
- Galactofuranan biosynthesis, decaprenyl phosphate + UDP-GlcNAc (+ dTDP-Rha/UDP-Galf) => GL-5 (M00888)
- Mycolic acid biosynthesis, meromycolic acid + alpha-carboxyacyl-CoA + trehalose => TMM => TDM/mAGP/GMM (M00887)
- UDP-Galf biosynthesis, UDP-Glc => UDP-Galf (M01004)
- Meromycolic acid biosynthesis, initiation and elongation FAS II (KasA) (M00885)
- GDP-Man biosynthesis, Fru-6P => GDP-Man (M01000)

Related pathways:
- Glycolysis / Gluconeogenesis; Citrate cycle (TCA cycle); Pentose phosphate pathway; Pentose and glucuronate interconversions; Fructose and mannose metabolism; Galactose metabolism; Ascorbate and aldarate metabolism; Fatty acid biosynthesis; Fatty acid degradation; Steroid biosynthesis; Secondary bile acid biosynthesis; Ubiquinone and other terpenoid-quinone biosynthesis; Oxidative phosphorylation; Arginine biosynthesis; Purine metabolism; Pyrimidine metabolism; Alanine, aspartate and glutamate metabolism; Glycine, serine and threonine metabolism; Monobactam biosynthesis; Cysteine and methionine metabolism; Valine, leucine and isoleucine degradation; Valine, leucine and isoleucine biosynthesis; Lysine biosynthesis; Lysine degradation; Arginine and proline metabolism; Carbapenem biosynthesis; Histidine metabolism; Tyrosine metabolism; Phenylalanine metabolism; Chlorocyclohexane and chlorobenzene degradation; Benzoate degradation; Fluorobenzoate degradation; Tryptophan metabolism; Phenylalanine, tyrosine and tryptophan biosynthesis; Novobiocin biosynthesis; beta-Alanine metabolism; Taurine and hypotaurine metabolism; Selenocompound metabolism; D-Amino acid metabolism; Glutathione metabolism; Starch and sucrose metabolism; Other glycan degradation; Other types of O-glycan biosynthesis; Mannose type O-glycan biosynthesis; Amino sugar and nucleotide sugar metabolism; Streptomycin biosynthesis; Polyketide sugar unit biosynthesis; Acarbose and validamycin biosynthesis; O-Antigen nucleotide sugar biosynthesis; O-Antigen repeat unit biosynthesis; Exopolysaccharide biosynthesis; Peptidoglycan biosynthesis; Teichoic acid biosynthesis; Glycerolipid metabolism; Inositol phosphate metabolism; Glycerophospholipid metabolism; Ether lipid metabolism; alpha-Linolenic acid metabolism; Sphingolipid metabolism; Pyruvate metabolism; Dioxin degradation; Xylene degradation; Toluene degradation; Chloroalkane and chloroalkene degradation; Naphthalene degradation; Aminobenzoate degradation; Glyoxylate and dicarboxylate metabolism; Propanoate metabolism; Styrene degradation; Butanoate metabolism; C5-Branched dibasic acid metabolism; One carbon pool by folate; Methane metabolism; Carbon fixation by Calvin cycle; Other carbon fixation pathways; Thiamine metabolism; Riboflavin metabolism; Vitamin B6 metabolism; Nicotinate and nicotinamide metabolism; Pantothenate and CoA biosynthesis; Biotin metabolism; Lipoic acid metabolism; Folate biosynthesis; Porphyrin metabolism; Terpenoid backbone biosynthesis; Limonene degradation; Carotenoid biosynthesis; Pinene, camphor and geraniol degradation; Sesquiterpenoid and triterpenoid biosynthesis; Nitrogen metabolism; Sulfur metabolism; Caprolactam degradation; Steroid degradation; Biosynthesis of unsaturated fatty acids; Biosynthesis of ansamycins; Biosynthesis of siderophore group nonribosomal peptides
